EMBL GEMs Gemella haemolysans ATCC 10379: Valine, leucine, and isoleucine metabolism
Organism: Gemella haemolysans ATCC 10379
8 reactions and 1 gene.
The model file names no subsystems; reactions are grouped by the subsystem or pathway that their identifiers have in BiGG, VMH, KEGG or MetaCyc, so a group may be only a fragment of its pathway.

reaction | equation | compartment | EC | gene rule | PMID
ACHBS: 2-aceto-2-hydroxybutanoate synthase | 2-Oxobutanoate + H+ + Pyruvate -> (S)-2-Aceto-2-hydroxybutanoate + CO2 | cytosol | 2.2.1.6 | - | -
KARA2: Ketol-acid reductoisomerase (2-Acetolactate) | (S)-2-Aceto-2-hydroxybutanoate + H+ + NADPH <-> (R)-2,3-Dihydroxy-3-methylpentanoate + NADP+ | cytosol | 1.1.1.86 | - | -
DHAD2: Dihydroxy-acid dehydratase (2,3-dihydroxy-3-methylpentanoate) | (R)-2,3-Dihydroxy-3-methylpentanoate -> (S)-3-Methyl-2-oxopentanoate + H2O | cytosol | 4.2.1.9 | - | -
ILETA: Isoleucine transaminase | 2-Oxoglutarate + L-Isoleucine <-> (S)-3-Methyl-2-oxopentanoate + L-Glutamate | cytosol | 2.6.1.42 | F4V11_RS07530 [WP_003144795_1] | -
LEUTA: Leucine transaminase | 2-Oxoglutarate + L-Leucine <-> 4-Methyl-2-oxopentanoate + L-Glutamate | cytosol | 2.6.1.67 | F4V11_RS07530 [WP_003144795_1] | -
LLEUDr: L leucine dehydrogenase | H2O + L-Leucine + NAD+ <-> 4-Methyl-2-oxopentanoate + H+ + NADH + Ammonium | cytosol | 1.4.1.9 | - | -
VALTA: Valine transaminase | 2-Oxoglutarate + L-Valine <-> 3-Methyl-2-oxobutanoate + L-Glutamate | cytosol | 2.6.1.6 | F4V11_RS07530 [WP_003144795_1] | -
VALDHr: Valine dehydrogenase | H2O + NAD+ + L-Valine <-> 3-Methyl-2-oxobutanoate + H+ + NADH + Ammonium | cytosol | 1.4.1.23, 1.4.1.9 | - | -